Butanoate metabolism in Clostridium botulinum Ba4 str 657
Subsystem of AGORA2 Clostridium botulinum Ba4 str 657, a genome-scale metabolic model of Clostridium botulinum Ba4 str 657, version 2.01. It holds 11 reactions and 16 genes.

- crotonoyl-CoA(4-) + H+ + NADH → Butanoyl-CoA + NAD+ in the cytosol. acyl-CoA dehydrogenase (butanoyl-CoA), encoded by CLJ_RS13005 or CLJ_RS18140 or CLJ_RS18620.
- Acetoacetate + Butanoyl-CoA ⇌ Acetoacetyl-CoA + Butyrate in the cytosol. butyrate---acetoacetate CoA-transferase (EC 2.8.3.9), encoded by CLJ_RS16260 or CLJ_RS16265.
- Acetoacetyl-CoA + H+ + NADPH → (S)-3-hydroxybutanoyl-CoA(4-) + NADP+ in the cytosol. acetoacetyl-CoA reductase reversible, encoded by (WP_012721211.1 or CLJ_RS18150) or (WP_012721211.1 or CLJ_RS18150).
- (S)-3-hydroxybutanoyl-CoA(4-) ⇌ (R)-3-hydroxybutanoyl-CoA(4-) in the cytosol. (S)-3-Hydroxybutanoyl-coa[c] 3-epimerase (EC 5.1.2.3), no gene assigned.
- ATP + Butyrate ⇌ ADP + Butanoyl phosphate in the cytosol. Butyrate kinase, reversible (EC 2.7.2.7), encoded by WP_003360235.1 or WP_003360238.1 or CLJ_RS19440 or CLJ_RS19450.
- Butanoyl-CoA + phosphate ⇌ Butanoyl phosphate + CoA in the cytosol. Phosphate butyryltransferase (EC 2.3.1.19), no gene assigned.
- crotonoyl-CoA(4-) + Oxidized ferredoxin + 2 H+ + 2 NADH ⇌ Butanoyl-CoA + Reduced ferredoxin + 2 NAD+ in the cytosol. Conversion of crotonoyl-CoA to butyryl-CoA by Bcd-Etf complex, no gene assigned.
- Reduced ferredoxin [cytosol] + NAD+ [cytosol] ⇌ Oxidized ferredoxin [cytosol] + H+ [extracellular space] + NADH [cytosol]. Ferredoxin:NAD oxidoreductase, generating a proton motive force (EC 1.18.1.3), no gene assigned.
- R R 2 3 Butanediol + NAD+ ⇌ (R)-Acetoin + H+ + NADH in the cytosol. R R butanediol dehydrogenase (EC 1.1.1.4), encoded by CLJ_RS13115.
- (R)-Acetoin + CoA + NAD+ ⇌ Acetaldehyde + Acetyl-CoA + H+ + NADH in the cytosol. acetoin dehydrogenase complex (EC 2.3.1.190), encoded by CLJ_RS09900 and CLJ_RS09895 and CLJ_RS09915 and CLJ_RS09910.
- (S,S)-2,3-Butanediol + NAD+ ⇌ (S)-Acetoin + H+ + NADH in the cytosol. (S,S)-Butane-2,3-diol:NAD+ oxidoreductase (EC 1.1.1.76), encoded by CLJ_RS13115.

Genes: CLJ_RS13005, CLJ_RS18140, CLJ_RS18620, CLJ_RS09900, CLJ_RS09895, CLJ_RS09915, CLJ_RS09910, CLJ_RS16260, CLJ_RS16265, CLJ_RS13115, WP_003360235.1, WP_003360238.1, CLJ_RS19440, CLJ_RS19450, WP_012721211.1, CLJ_RS18150